# Biosynthesis of various plant secondary metabolites - Methanobacterium formicicum DSM1535
KEGG pathway mfi00999
Organism: Methanobacterium formicicum DSM1535 (Prokaryotes > Archaea > Methanobacteriota > Methanobacterium)
The steps and any description are KEGG's general ones. This genome's genes are matched to them by orthology.
Only part of this genome's gene assignments is listed here.
Class: Metabolism > Biosynthesis of other secondary metabolites

Reactions
* L-Methionine => S-Adenosyl-L-methionine. Orthophosphate + Diphosphate + S-Adenosyl-L-methionine <=> ATP + L-Methionine + H2O (R00177, EC 2.5.1.6). Catalysed by S-adenosylmethionine synthetase: mat (DSM1535_1240).
* 3-Dehydroshikimate => 3,5-Dehydroshikimate. 3-Dehydroshikimate + NADP+ <=> 3,5-Dehydroshikimate + NADPH + H+ (R12885, EC 1.1.1.25). Catalysed by shikimate dehydrogenase: aroE (DSM1535_0566).
